Shewanella_sp_NWS_MAG_00001_testmultiplegenomes (TheMEMOLab/SalmonMicrobialGenomeAtlas_SMGA): Lysine degradation
Organism: an organism or community that the file does not name
3 reactions and 3 genes.
The model file names no subsystems; reactions are grouped by the subsystem or pathway that their identifiers have in BiGG, VMH, KEGG or MetaCyc, so a group may be only a fragment of its pathway.

1. L lysine carboxy lyase cadaverine forming, EC 4.1.1.18
   H+ + L-Lysine => CO2 + 1,5-Diaminopentane  (cytosol)
   Genes: Shewanella_sp._NWS_MAG_00001__testmultiplegenomes.RAST.CDS.201 or Shewanella_sp._NWS_MAG_00001__testmultiplegenomes.RAST.CDS.1942

2. Butanoyl CoA acceptor 2 3 oxidoreductase, EC 1.3.1.44, 1.3.8.1
   H+ + NADH + Crotonoyl-CoA => NAD+ + Butanoyl-CoA  (cytosol)
   Genes: Shewanella_sp._NWS_MAG_00001__testmultiplegenomes.RAST.CDS.2220

3. R04175
   6-Amino-2-oxohexanoate => H2O + H+ + Delta1-Piperideine-2-carboxylate  (cytosol)
   Genes: unknown gene

Genes: Shewanella_sp._NWS_MAG_00001__testmultiplegenomes.RAST.CDS.201, Shewanella_sp._NWS_MAG_00001__testmultiplegenomes.RAST.CDS.1942, Shewanella_sp._NWS_MAG_00001__testmultiplegenomes.RAST.CDS.2220